Ubiquinone and other terpenoid-quinone biosynthesis in Thermodesulfovibrio yellowstonii (strain ATCC 51303 / DSM 11347 / YP87)
Subsystem of Path2Models BMID000000141137, a genome-scale metabolic model of Thermodesulfovibrio yellowstonii (strain ATCC 51303 / DSM 11347 / YP87). It holds 11 reactions and 7 genes.
The model assigns no subsystems; reactions are grouped by the KEGG pathway of their KEGG reaction, so a group may be only a fragment of its pathway. Arrows are two-way because the pipeline did not curate directions.

1. 2-polyprenylphenol,NADPH:oxygen oxidoreductase (6-hydroxylating) (MNXR18370_i)
   H2O + NADP(+) + 2-Polyprenyl-6-hydroxyphenol ⇌ H(+) + dioxygen + 2-Polyprenylphenol + NADPH  (intracellular)
   Genes: THEYE_RS02795 [THEYE_A0562]
   KEGG R08768

2. 4-hydroxy-3-polyprenylbenzoate carboxy-lyase (MNXR59754_i), EC 4.1.1.-
   H(+) + 4-Hydroxy-3-polyprenylbenzoate ⇌ CO(2) + 2-Polyprenylphenol  (intracellular)
   Genes: THEYE_RS01935 [THEYE_A0389] or THEYE_RS04860 [THEYE_A0981]
   KEGG R04985

3. 3-octaprenyl-4-hydroxybenzoate carboxy-lyase (MNXR3978_i), EC 4.1.1.-
   H(+) + 4-hydroxy-3-octaprenylbenzoate ⇌ CO(2) + 2-octaprenylphenol  (intracellular)
   Genes: THEYE_RS01935 [THEYE_A0389] or THEYE_RS04860 [THEYE_A0981]
   KEGG R04986

4. R04987 (MNXR15867_i), EC 1.14.13.-
   3-(all-trans-octaprenyl)benzene-1,2-diol + H2O + NADP(+) ⇌ H(+) + 2-octaprenylphenol + dioxygen + NADPH  (intracellular)
   Genes: THEYE_RS02795 [THEYE_A0562]
   KEGG R04987

5. R06859 (MNXR60302_i), EC 2.1.1.163
   H(+) + Phylloquinone + S-adenosyl-L-homocysteine ⇌ S-adenosyl-L-methionine + demethylphylloquinone  (intracellular)
   Genes: ubiE [THEYE_A0189]
   KEGG R06859

6. S-adenosyl-L-methione:demethylmenaquinone methyltransferase (MNXR59755_i), EC 2.1.1.163
   H(+) + S-adenosyl-L-homocysteine + Menaquinone ⇌ S-adenosyl-L-methionine + 2-Demethylmenaquinone  (intracellular)
   Genes: ubiE [THEYE_A0189]
   KEGG R04993

7. R08774 (MNXR60917_i), EC 2.1.1.201
   S-adenosyl-L-homocysteine + 2-Polyprenyl-3-methyl-6-methoxy-1,4-benzoquinone ⇌ S-adenosyl-L-methionine + 2-Polyprenyl-6-methoxy-1,4-benzoquinone  (intracellular)
   Genes: ubiE [THEYE_A0189]
   KEGG R08774

8. methyltransferase (MNXR56039_i), EC 2.1.1.163, 2.1.1.201
   H(+) + S-adenosyl-L-homocysteine + 2-Octaprenyl-3-methyl-6-methoxy-1,4-benzoquinone ⇌ S-adenosyl-L-methionine + 6-methoxy-2-octaprenyl-1,4-benzoquinone  (intracellular)
   Genes: ubiE [THEYE_A0189]
   KEGG R04990

9. L-tyrosine:2-oxoglutarate aminotransferase (MNXR32524_i), EC 2.6.1.1, 2.6.1.5, 2.6.1.57, 2.6.1.9
   2-oxoglutarate + L-tyrosine zwitterion ⇌ 3-(4-hydroxyphenyl)pyruvate + L-glutamate  (intracellular)
   Genes: THEYE_RS01695 [THEYE_A0342] or hisC [THEYE_A0971] or hisC [THEYE_A1764]
   KEGG R00734

10. Polyisopentenylpyrolinate:4-hydroxybenzoate nonaprenyltransferase (MNXR59756_i), EC 2.5.1.-, 2.5.1.39
   H(+) + diphosphate(3-) + 4-Hydroxy-3-polyprenylbenzoate ⇌ 4-hydroxybenzoate + all-trans-Polyprenyl diphosphate  (intracellular)
   Genes: THEYE_RS06005 [THEYE_A1214]
   KEGG R05000

11. all-trans-octaprenyl-diphosphate:4-hydroxybenzoate 3-octaprenyltransferase (MNXR55621_i), EC 2.5.1.-, 2.5.1.39
   4-hydroxybenzoate + all-trans-Octaprenyl diphosphate ⇌ diphosphate(3-) + 4-hydroxy-3-octaprenylbenzoate  (intracellular)
   Genes: THEYE_RS06005 [THEYE_A1214]
   KEGG R05615